Amino sugar and nucleotide sugar metabolism in Klebsiella pneumoniae KCTC 2242
Subsystem of Path2Models BMID000000142801, a genome-scale metabolic model of Klebsiella pneumoniae KCTC 2242. It holds 45 reactions and 51 genes.
The model assigns no subsystems; reactions are grouped by the KEGG pathway of their KEGG reaction, so a group may be only a fragment of its pathway. Arrows are two-way because the pipeline did not curate directions.

reaction | equation | compartment | EC | gene rule | PMID
UDP-glucose 4-epimerase | UDP-D-glucose(2-) <=> UDP-alpha-D-galactose | intracellular | 5.1.3.2 | KPN2242_06635 | -
UDP-glucose:alpha-D-galactose-1-phosphate uridylyltransferase | alpha-D-galactose 1-phosphate(2-) + UDP-D-glucose(2-) <=> alpha-D-glucose 1-phosphate(2-) + UDP-alpha-D-galactose | intracellular | 2.7.7.12 | KPN2242_06630 | -
alpha-D-Glucose 1-phosphate 1,6-phosphomutase | alpha-D-glucose 6-phosphate(2-) <=> alpha-D-glucose 1-phosphate(2-) | intracellular | 5.4.2.10, 5.4.2.2, 5.4.2.5, 5.4.2.6, 5.4.2.8 | KPN2242_06390 | -
UTP:alpha-D-glucose-1-phosphate uridylyltransferase | H(+) + diphosphate(3-) + UDP-D-glucose(2-) <=> H(+) + UTP (3-) + alpha-D-glucose 1-phosphate(2-) | intracellular | 2.7.7.9 | KPN2242_14030 or KPN2242_15630 | -
ATP:alpha-D-glucose-1-phosphate adenylyltransferase | H(+) + ATP + alpha-D-glucose 1-phosphate(2-) <=> diphosphate(3-) + ADP-D-glucose | intracellular | 2.7.7.27 | KPN2242_22000 | -
GTP:alpha-D-mannose-1-phosphate guanylyltransferase | H(+) + GTP + alpha-D-mannose 1-phosphate(2-) <=> diphosphate(3-) + GDP-alpha-D-mannose | intracellular | 2.7.7.13 | KPN2242_15545 | -
GDP:D-mannose-1-phosphate guanylyltransferase | H(+) + GDP-alpha-D-mannose + phosphate <=> H(+) + GDP(2-) + alpha-D-mannose 1-phosphate(2-) | intracellular | 2.7.7.22 | KPN2242_15545 | -
D-mannose 6-phosphate 1,6-phosphomutase | alpha-D-mannose 1-phosphate(2-) <=> D-mannopyranose 6-phosphate(2-) | intracellular | 5.4.2.8 | KPN2242_15540 | -
Protein-N(pai)-phosphohistidine:sugar N(pai)-phosphotransferase | 2 H(+) + D-mannopyranose 6-phosphate(2-) + Protein histidine <=> D-mannopyranose + Protein N(pi)-phospho-L-histidine | intracellular | 2.7.1.69 | KPN2242_02165 or KPN2242_02170 or KPN2242_02175 or KPN2242_02180 or KPN2242_05575 or KPN2242_05580 or KPN2242_05585 or KPN2242_05590 or KPN2242_14630 or KPN2242_14635 or KPN2242_14640 | -
Protein-N(pai)-phosphohistidine:sugar N(pai)-phosphotransferase | 2 H(+) + alpha-D-glucose 6-phosphate(2-) + Protein histidine <=> D-glucopyranose + Protein N(pi)-phospho-L-histidine | intracellular | 2.7.1.69 | KPN2242_08560 or KPN2242_10345 or KPN2242_16885 | -
Protein-N(pai)-phosphohistidine:sugar N(pai)-phosphotransferase | 2 H(+) + N-acetyl-beta-muramate 6-phosphate + Protein histidine <=> N-acetylmuramate + Protein N(pi)-phospho-L-histidine | intracellular | 2.7.1.69 | KPN2242_16885 or KPN2242_23295 | -
Protein-N(pai)-phosphohistidine:sugar N(pai)-phosphotransferase | 2 H(+) + N-acetyl-D-glucosamine 6-phosphate + Protein histidine <=> N-acetyl-D-glucosamine + Protein N(pi)-phospho-L-histidine | intracellular | 2.7.1.69 | KPN2242_06340 | -
chitobiose N-acetylglucosaminohydrolase | N,N'-diacetylchitobiose + H2O <=> 2 N-acetyl-D-glucosamine | intracellular | 3.2.1.52 | KPN2242_08585 | -
D-Mannitol:NAD+ 2-oxidoreductase | H2O + chitin <=> N-acetyl-D-glucosamine + chitin | intracellular | 3.2.1.14 | KPN2242_09115 | -
[1,4-(N-Acetyl-beta-D-glucosaminyl)]n glycanohydrolase | H2O + chitin <=> N-acetyl-D-glucosaminide + chitin | intracellular | 3.2.1.14 | KPN2242_09115 | -
ATP:D-mannose 6-phosphotransferase | H(+) + D-mannopyranose 6-phosphate(2-) + ADP <=> D-mannopyranose + ATP | intracellular | 2.7.1.1, 2.7.1.7 | KPN2242_02165 or KPN2242_02170 or KPN2242_02175 or KPN2242_02180 or KPN2242_05575 or KPN2242_05580 or KPN2242_05585 or KPN2242_05590 or KPN2242_14630 or KPN2242_14635 or KPN2242_14640 | -
D-mannose-6-phosphate aldose-ketose-isomerase | beta-D-fructofuranose 6-phosphate(2-) <=> D-mannopyranose 6-phosphate(2-) | intracellular | 5.3.1.8 | KPN2242_10360 | -
UTP:N-acetyl-alpha-D-glucosamine-1-phosphate uridylyltransferase | H(+) + diphosphate(3-) + UDP-N-acetyl-alpha-D-glucosamine(2-) <=> H(+) + UTP (3-) + N-acetyl-alpha-D-glucosamine 1-phosphate(2-) | intracellular | 2.7.7.23 | KPN2242_23730 | -
Acetyl-CoA:D-glucosamine-1-phosphate N-acetyltransferase | H(+) + CoA + N-acetyl-alpha-D-glucosamine 1-phosphate(2-) <=> acetyl-CoA(4-) + alpha-D-glucosamine 1-phosphate(1-) | intracellular | 2.3.1.157 | KPN2242_23730 | -
acetyl-CoA:D-glucosamine-6-phosphate N-acetyltransferase | H(+) + CoA + N-acetyl-D-glucosamine 6-phosphate <=> acetyl-CoA(4-) + 2-ammonio-2-deoxy-D-glucopyranose 6-phosphate(1-) | intracellular | 2.3.1.4 | KPN2242_06330 | -
L-glutamine:D-fructose-6-phosphate isomerase (deaminating) | L-glutamine zwitterion + beta-D-fructofuranose 6-phosphate(2-) <=> 2-ammonio-2-deoxy-D-glucopyranose 6-phosphate(1-) + L-glutamate | intracellular | 2.6.1.16 | KPN2242_23725 or KPN2242_06335 or KPN2242_08650 | -
D-glucosamine-6-phosphate aminohydrolase (ketol isomerizing) | H2O + 2-ammonio-2-deoxy-D-glucopyranose 6-phosphate(1-) <=> NH4(+) + beta-D-fructofuranose 6-phosphate(2-) | intracellular | 3.5.99.6 | KPN2242_06335 or KPN2242_08650 or KPN2242_23725 | -
alpha-D-Glucose 6-phosphate ketol-isomerase | beta-D-fructofuranose 6-phosphate(2-) <=> alpha-D-glucose 6-phosphate(2-) | intracellular | 5.3.1.9 | KPN2242_00105 | -
ATP:alpha-D-glucose 6-phosphotransferase | H(+) + alpha-D-glucose 6-phosphate(2-) + ADP <=> ATP + alpha-D-glucose | intracellular | 2.7.1.1, 2.7.1.2 | KPN2242_16780 | -
Polyphosphate:D-glucose 6-phosphotransferase | an oligophosphate + alpha-D-glucose <=> an oligophosphate + alpha-D-glucose 6-phosphate(2-) | intracellular | 2.7.1.63 | KPN2242_16780 | -
ATP:D-fructose 6-phosphotransferase | H(+) + ADP + beta-D-fructofuranose 6-phosphate(2-) <=> beta-D-fructofuranose + ATP | intracellular | 2.7.1.1, 2.7.1.4 | KPN2242_04085 or KPN2242_05365 or KPN2242_18340 | -
N-Acetyl-D-glucosamine-6-phosphate amidohydrolase | H2O + N-acetyl-D-glucosamine 6-phosphate <=> acetate + 2-ammonio-2-deoxy-D-glucopyranose 6-phosphate(1-) | intracellular | 3.5.1.25 | KPN2242_06330 | -
D-Glucosamine 1-phosphate 1,6-phosphomutase | alpha-D-glucosamine 1-phosphate(1-) <=> 2-ammonio-2-deoxy-D-glucopyranose 6-phosphate(1-) | intracellular | 5.4.2.10, 5.4.2.2 | KPN2242_21005 | -
R07659 | UDP-4-amino-4-deoxy-beta-L-arabinose + 2-oxoglutarate <=> UDP-beta-L-threo-pentopyranos-4-ulose(2-) + L-glutamate | intracellular | 2.6.1.87 | KPN2242_22245 | -
R07658 | NAD(+) + UDP-alpha-D-glucuronate(3-) <=> NADH(2-) + CO(2) + UDP-beta-L-threo-pentopyranos-4-ulose(2-) | intracellular | 1.1.1.305 | KPN2242_22235 | -
UDP-glucose:NAD+ 6-oxidoreductase | H2O + UDP-D-glucose(2-) + 2 NAD(+) <=> 3 H(+) + 2 NADH(2-) + UDP-alpha-D-glucuronate(3-) | intracellular | 1.1.1.22 | KPN2242_15535 | -
UDP-N-acetyl-D-mannosamine:NAD+ 1-oxidoreductase | H2O + 2 NAD(+) + UDP-N-acetyl-alpha-D-mannosamine <=> 3 H(+) + 2 NADH(2-) + UDP-N-acetyl-alpha-D-mannosaminouronate | intracellular | 1.1.1.336 | KPN2242_24450 | -
UDP-N-acetylmuramate:NADP+ oxidoreductase | H(+) + NADH(2-) + UDP-N-acetyl-3-O-(1-carboxylatovinyl)-alpha-D-glucosamine <=> UDP-N-acetyl-alpha-D-muramate + NAD(+) | intracellular | 1.1.1.158 | KPN2242_24725 | -
UDP-N-acetylmuramate:NADP+ oxidoreductase | H(+) + UDP-N-acetyl-3-O-(1-carboxylatovinyl)-alpha-D-glucosamine + NADPH <=> NADP(+) + UDP-N-acetyl-alpha-D-muramate | intracellular | 1.1.1.158 | KPN2242_24725 | -
UDP-glucuronate 4-epimerase | UDP-alpha-D-galacturonate <=> UDP-alpha-D-glucuronate(3-) | intracellular | 5.1.3.6 | KPN2242_15530 | -
UTP:alpha-D-galactose-1-phosphate uridylyltransferase | H(+) + diphosphate(3-) + UDP-alpha-D-galactose <=> H(+) + UTP (3-) + alpha-D-galactose 1-phosphate(2-) | intracellular | 2.7.7.10 | KPN2242_06630 | -
ATP:D-galactose 1-phosphotransferase | H(+) + alpha-D-galactose 1-phosphate(2-) + ADP <=> ATP + D-galactopyranose | intracellular | 2.7.1.6 | KPN2242_06625 | -
UDP-N-acetyl-D-glucosamine 2-epimerase | H2O + UDP-N-acetyl-alpha-D-glucosamine(2-) <=> H(+) + UDP + N-acetyl-alpha-D-mannosamine | intracellular | 3.2.1.-, 3.2.1.183, 5.1.3.14 | KPN2242_24445 | -
R07660 | H(+) + UDP-4-deoxy-4-formamido-beta-L-arabinose + (6S)-5,6,7,8-tetrahydrofolate <=> UDP-4-amino-4-deoxy-beta-L-arabinose + 10-formyltetrahydrofolate(2-) | intracellular | 2.1.2.13 | KPN2242_22235 | -
UDP-4-deoxy-4-formamido-L-arabinose:undecaprenyl-phosphate 4-deoxy-4-formamido-L-arabinosyltransferase | UDP-4-deoxy-4-formamido-beta-L-arabinose + ditrans,octacis-undecaprenyl phosphate <=> 4-deoxy-4-formamido-alpha-L-arabinopyranosyl di-trans,octa-cis-undecaprenyl phosphate + UDP | intracellular | 2.4.2.-, 2.7.8.30, 2.7.8.- | KPN2242_22240 | -
UDP-N-acetyl-D-glucosamine 2-epimerase | UDP-N-acetyl-alpha-D-glucosamine(2-) <=> UDP-N-acetyl-alpha-D-mannosamine | intracellular | 5.1.3.14 | KPN2242_24445 | -
Phosphoenolpyruvate:UDP-N-acetyl-D-glucosamine 1-carboxyvinyl-transferase | UDP-N-acetyl-alpha-D-glucosamine(2-) + phosphoenolpyruvate <=> UDP-N-acetyl-3-O-(1-carboxylatovinyl)-alpha-D-glucosamine + phosphate | intracellular | 2.5.1.7 | KPN2242_21070 | -
N-Acetyl-D-glucosamine 6-phosphate 2-epimerase | N-acetyl-D-glucosamine 6-phosphate <=> N-acetyl-D-mannosamine-6-phosphate | intracellular | 5.1.3.9 | KPN2242_21205 | -
N-acetylmuramate 6-phosphate hydro-lyase (N-acetyl-D-glucosamine 6-phosphate forming) | (R)-lactate + N-acetyl-D-glucosamine 6-phosphate <=> N-acetyl-beta-muramate 6-phosphate + H2O | intracellular | 4.2.1.126 | KPN2242_23290 | -
D-xylose xylohydrolase | H2O + 1,4-beta-D-Xylan <=> D-xylose + 1,4-beta-D-Xylan | intracellular | 3.2.1.37 | KPN2242_01730 | -

Genes: KPN2242_08560, KPN2242_10345, KPN2242_16885, KPN2242_00105, KPN2242_06390, KPN2242_16780, KPN2242_14030, KPN2242_15630, KPN2242_15535, KPN2242_02165, KPN2242_02170, KPN2242_02175, KPN2242_02180, KPN2242_05575, KPN2242_05580, KPN2242_05585, KPN2242_05590, KPN2242_14630, KPN2242_14635, KPN2242_14640, KPN2242_04085, KPN2242_05365, KPN2242_18340, KPN2242_10360, KPN2242_15540, KPN2242_15545, KPN2242_06635, KPN2242_06630, KPN2242_06625, KPN2242_23725, KPN2242_06335, KPN2242_08650, KPN2242_01730, KPN2242_15530, KPN2242_22000, KPN2242_23730, KPN2242_24445, KPN2242_06330, KPN2242_21005, KPN2242_22245, KPN2242_22235, KPN2242_22240, KPN2242_24450, KPN2242_21070, KPN2242_24725, KPN2242_21205, KPN2242_23295, KPN2242_23290, KPN2242_08585, KPN2242_09115, KPN2242_06340